Selenocompound metabolism in Helicobacter mustelae (strain ATCC 43772 / LMG 18044 / NCTC 12198 / 12198)
Subsystem of Path2Models BMID000000141355, a genome-scale metabolic model of Helicobacter mustelae (strain ATCC 43772 / LMG 18044 / NCTC 12198 / 12198). It holds 7 reactions and 9 genes.
The model assigns no subsystems; reactions are grouped by the KEGG pathway of their KEGG reaction, so a group may be only a fragment of its pathway. Arrows are two-way because the pipeline did not curate directions.

1. Hydrogen selenide:NADP+ oxidoreductase, EC 1.8.1.2, 1.8.1.9
   2 H(+) + 3 H2O + 3 NADP(+) + hydrogen selenide <-> 5 H(+) + selenous acid + 3 NADPH  (intracellular)
   Genes: HMU06340 or HMU09760

2. R09367
   H(+) + selenous acid + 4 glutathione <-> glutathione disulfide(2-) + 3 H2O + selenodiglutathione(2-)  (intracellular)

3. ATP:selenide, water phosphotransferase, EC 2.7.9.3
   H2O + ATP + hydrogen selenide <-> H(+) + selenophosphate + AMP + phosphate  (intracellular)
   Genes: HMU08230 or MetaCyc_GJBK_849_MONOMER

4. selenophosphate:L-seryl-tRNASec selenium transferase, EC 2.9.1.1
   H(+) + phosphate + L-selenocysteinyl-tRNA(Sec) <-> selenophosphate + L-seryl-tRNA(Sec)  (intracellular)
   Genes: HMU08340 or MetaCyc_GJBK_860_MONOMER

5. ATP:selenate adenylyltransferase, EC 2.7.7.4
   2 H(+) + selenic acid + ATP <-> 2 H(+) + diphosphate(3-) + adenosine 5'-phosphoselenate  (intracellular)
   Genes: HMU13500 or MetaCyc_GJBK_1383_MONOMER

6. Selenomethionine:tRNAMet ligase (AMP-forming), EC 6.1.1.10
   diphosphate(3-) + AMP + Sem-tRNA(Met) <-> L-selenomethionine + ATP + tRNA(Met)  (intracellular)
   Genes: HMU14140

7. methaneselenol:NADP+ oxidoreductase, EC 1.8.1.9
   2 H2O + 2 NADP(+) + methylselenol <-> 2 H(+) + Methylselenic acid + 2 NADPH  (intracellular)
   Genes: HMU06340 or HMU09760